Biosynthesis of cofactors - Streptomyces lunaelactis (part 1 of 2)
KEGG pathway slk01240
Organism: Streptomyces lunaelactis (Prokaryotes > Bacteria > Actinomycetota > Streptomyces)
The steps and any description are KEGG's general ones. This genome's genes are matched to them by orthology.
Class: Pathway map

[Heme biosynthesis, plants and bacteria, glutamate => heme (module M00121, complete in this genome)]
1. L-Glutamate => L-Glutamyl-tRNA(Glu). tRNA(Glu) + L-Glutamate + ATP <=> L-Glutamyl-tRNA(Glu) + Diphosphate + AMP (R05578, EC 6.1.1.17). Catalysed by glutamyl-tRNA synthetase: SLUN_28135.
2. L-Glutamyl-tRNA(Glu) => (S)-4-Amino-5-oxopentanoate. L-Glutamyl-tRNA(Glu) + NADPH + H+ <=> (S)-4-Amino-5-oxopentanoate + tRNA(Glu) + NADP+ (R04109, EC 1.2.1.70). Catalysed by glutamyl-tRNA reductase: SLUN_22775.
3. (S)-4-Amino-5-oxopentanoate => 5-Aminolevulinate. 5-Aminolevulinate <=> (S)-4-Amino-5-oxopentanoate (R02272, EC 5.4.3.8). Catalysed by glutamate-1-semialdehyde 2,1-aminomutase: hemL (SLUN_23120), SLUN_34475.
4. 5-Aminolevulinate => Porphobilinogen. 2 5-Aminolevulinate <=> Porphobilinogen + 2 H2O (R00036, EC 4.2.1.24). Catalysed by porphobilinogen synthase: SLUN_22815.
5. Porphobilinogen => Hydroxymethylbilane. 4 Porphobilinogen + H2O <=> Hydroxymethylbilane + 4 Ammonia (R00084, EC 2.5.1.61). Catalysed by hydroxymethylbilane synthase: SLUN_22780, hemC (SLUN_23465).
6. Hydroxymethylbilane => Uroporphyrinogen III. Hydroxymethylbilane <=> Uroporphyrinogen III + H2O (R03165, EC 4.2.1.75). Catalysed by uroporphyrinogen-III synthase: SLUN_15170; uroporphyrinogen III methyltransferase / synthase: SLUN_22785.
7. Uroporphyrinogen III => Coproporphyrinogen III. Uroporphyrinogen III <=> Coproporphyrinogen III + 4 CO2 (R03197, EC 4.1.1.37). Catalysed by uroporphyrinogen decarboxylase: SLUN_30675.
8. Coproporphyrinogen III => Protoporphyrinogen IX. Coproporphyrinogen III + 2 S-Adenosyl-L-methionine <=> Protoporphyrinogen IX + 2 CO2 + 2 L-Methionine + 2 5'-Deoxyadenosine (R06895, EC 1.3.98.3). Catalysed by oxygen-independent coproporphyrinogen III oxidase: SLUN_34235.
9. Protoporphyrinogen IX => Protoporphyrin. Protoporphyrinogen IX + 3 Oxygen <=> Protoporphyrin + 3 Hydrogen peroxide (R03222, EC 1.3.3.4). Catalysed by protoporphyrinogen/coproporphyrinogen III oxidase: hemG (SLUN_30690). Alternatively: Protoporphyrinogen IX + 3 Quinone <=> Protoporphyrin + 3 Hydroquinone (R09489, EC 1.3.5.3). Catalysed by menaquinone-dependent protoporphyrinogen oxidase: SLUN_02165, SLUN_03270, SLUN_37665.
10. Protoporphyrin => Heme. Protoporphyrin + Fe2+ <=> Heme + 2 H+ (R00310, EC 4.98.1.1). Catalysed by protoporphyrin/coproporphyrin ferrochelatase: SLUN_29700.

[Cobalamin biosynthesis, cobyrinate a,c-diamide => cobalamin (module M00122, complete in this genome)]
1. Cob(II)yrinate a,c diamide => Adenosyl cobyrinate a,c diamide. 2 ATP + 2 Cob(II)yrinate a,c diamide + [Reduced NADPH---hemoprotein reductase] <=> 2 Triphosphate + 2 Adenosyl cobyrinate a,c diamide + [Oxidized NADPH---hemoprotein reductase] (R12184, EC 2.5.1.17). Catalysed by cob(I)alamin adenosyltransferase: SLUN_27170; cob(I)alamin adenosyltransferase: cobO (SLUN_08945).
2. Adenosyl cobyrinate a,c diamide => Adenosyl cobyrinate hexaamide. Adenosyl cobyrinate a,c diamide + 4 L-Glutamine + 4 ATP + 4 H2O <=> Adenosyl cobyrinate hexaamide + 4 L-Glutamate + 4 Orthophosphate + 4 ADP (R05225, EC 6.3.5.10). Catalysed by adenosylcobyric acid synthase: SLUN_08930.
3. Adenosyl cobyrinate hexaamide => Adenosyl cobinamide. ATP + Adenosyl cobyrinate hexaamide + (R)-1-Aminopropan-2-ol <=> ADP + Orthophosphate + Adenosyl cobinamide (R07302, EC 6.3.1.10). Catalysed by adenosylcobinamide-phosphate synthase: SLUN_08925.
4. Adenosyl cobinamide => Adenosyl cobinamide phosphate. Adenosyl cobinamide + ATP <=> Adenosyl cobinamide phosphate + ADP (R05221, EC 2.7.1.156). Catalysed by adenosylcobinamide kinase / adenosylcobinamide-phosphate guanylyltransferase: SLUN_10640. Alternatively: Adenosyl cobinamide + GTP <=> Adenosyl cobinamide phosphate + GDP (R06558, EC 2.7.1.156). Catalysed by adenosylcobinamide kinase / adenosylcobinamide-phosphate guanylyltransferase: SLUN_10640.
Alternative to steps 3-4: Adenosyl cobyrinate hexaamide => Adenosyl cobinamide phosphate. Adenosyl cobyrinate hexaamide + D-1-Aminopropan-2-ol O-phosphate + ATP <=> Adenosyl cobinamide phosphate + ADP + Orthophosphate (R06529, EC 6.3.1.10). Catalysed by adenosylcobinamide-phosphate synthase: SLUN_08925.
5. Adenosyl cobinamide phosphate => Adenosine-GDP-cobinamide. Adenosyl cobinamide phosphate + GTP <=> Adenosine-GDP-cobinamide + Diphosphate (R05222, EC 2.7.7.62). Catalysed by adenosylcobinamide kinase / adenosylcobinamide-phosphate guanylyltransferase: SLUN_10640.
6. New starting compound: Dimethylbenzimidazole => N1-(5-Phospho-alpha-D-ribosyl)-5,6-dimethylbenzimidazole. Nicotinate D-ribonucleotide + Dimethylbenzimidazole <=> Nicotinate + N1-(5-Phospho-alpha-D-ribosyl)-5,6-dimethylbenzimidazole + H+ (R04148, EC 2.4.2.21). Catalysed by nicotinate-nucleotide--dimethylbenzimidazole phosphoribosyltransferase: SLUN_07080, cobT (SLUN_10645).
7. N1-(5-Phospho-alpha-D-ribosyl)-5,6-dimethylbenzimidazole => alpha-Ribazole. N1-(5-Phospho-alpha-D-ribosyl)-5,6-dimethylbenzimidazole + H2O <=> alpha-Ribazole + Orthophosphate (R04594, EC 3.1.3.73). Catalysed by ribonuclease H / adenosylcobalamin/alpha-ribazole phosphatase: SLUN_11360.
8. Adenosine-GDP-cobinamide + alpha-Ribazole => Cobamide coenzyme. Cobamide coenzyme + GMP <=> Adenosine-GDP-cobinamide + alpha-Ribazole (R05223, EC 2.7.8.26). Catalysed by adenosylcobinamide-GDP ribazoletransferase: SLUN_10665.

[Heme biosynthesis, bacteria, glutamyl-tRNA => coproporphyrin III => heme (module M00926, complete in this genome)]
1. L-Glutamyl-tRNA(Glu) => (S)-4-Amino-5-oxopentanoate. Reaction R04109 (SLUN_22775), as in step 2 of module M00121.
2. (S)-4-Amino-5-oxopentanoate => 5-Aminolevulinate. Reaction R02272 (hemL, SLUN_34475), as in step 3 of module M00121.
3. 5-Aminolevulinate => Porphobilinogen. Reaction R00036 (SLUN_22815), as in step 4 of module M00121.
4. Porphobilinogen => Hydroxymethylbilane. Reaction R00084 (SLUN_22780, hemC), as in step 5 of module M00121.
5. Hydroxymethylbilane => Uroporphyrinogen III. Reaction R03165 (SLUN_15170, SLUN_22785), as in step 6 of module M00121.
6. Uroporphyrinogen III => Coproporphyrinogen III. Reaction R03197 (SLUN_30675), as in step 7 of module M00121.
7. Coproporphyrinogen III => Coproporphyrin III. Coproporphyrinogen III + 3 Oxygen <=> Coproporphyrin III + 3 Hydrogen peroxide (R04178, EC 1.3.3.15). Catalysed by protoporphyrinogen/coproporphyrinogen III oxidase: hemG.
8. Coproporphyrin III => Fe-coproporphyrin III. Fe-coproporphyrin III + 2 H+ <=> Coproporphyrin III + Fe2+ (R11329, EC 4.99.1.9). Catalysed by protoporphyrin/coproporphyrin ferrochelatase: SLUN_29700.
9. Fe-coproporphyrin III => Heme. Fe-coproporphyrin III + 2 Hydrogen peroxide <=> Heme + 2 CO2 + 4 H2O (R11522, EC 1.3.98.5). Catalysed by hydrogen peroxide-dependent heme synthase: SLUN_30695.

[Siroheme biosynthesis, glutamyl-tRNA => siroheme (module M00846, complete in this genome)]
1. L-Glutamyl-tRNA(Glu) => (S)-4-Amino-5-oxopentanoate. Reaction R04109 (SLUN_22775), as in step 2 of module M00121.
2. (S)-4-Amino-5-oxopentanoate => 5-Aminolevulinate. Reaction R02272 (hemL, SLUN_34475), as in step 3 of module M00121.
3. 5-Aminolevulinate => Porphobilinogen. Reaction R00036 (SLUN_22815), as in step 4 of module M00121.
4. Porphobilinogen => Hydroxymethylbilane. Reaction R00084 (SLUN_22780, hemC), as in step 5 of module M00121.
5. Hydroxymethylbilane => Uroporphyrinogen III. Reaction R03165 (SLUN_15170, SLUN_22785), as in step 6 of module M00121.
6. Uroporphyrinogen III => Precorrin 2. 2 S-Adenosyl-L-methionine + Uroporphyrinogen III <=> 2 S-Adenosyl-L-homocysteine + Precorrin 2 (R03194, EC 2.1.1.107). Catalysed by uroporphyrin-III C-methyltransferase / precorrin-2 dehydrogenase / sirohydrochlorin ferrochelatase: cobA (SLUN_07075); uroporphyrinogen III methyltransferase / synthase: SLUN_22785.
7. Precorrin 2 => Sirohydrochlorin. Precorrin 2 + NAD+ <=> Sirohydrochlorin + NADH + H+ (R03947, EC 1.3.1.76). Catalysed by uroporphyrin-III C-methyltransferase / precorrin-2 dehydrogenase / sirohydrochlorin ferrochelatase: cobA.
8. Sirohydrochlorin => Siroheme. Siroheme + 2 H+ <=> Fe2+ + Sirohydrochlorin (R02864, EC 4.99.1.4). Catalysed by uroporphyrin-III C-methyltransferase / precorrin-2 dehydrogenase / sirohydrochlorin ferrochelatase: cobA.

[Menaquinone biosynthesis, futalosine pathway (module M00930, complete in this genome)]
1. Chorismate => 3-[(1-Carboxyvinyl)oxy]benzoate. Chorismate <=> 3-[(1-Carboxyvinyl)oxy]benzoate + H2O (R10666, EC 4.2.1.151). Catalysed by chorismate dehydratase: SLUN_23255.
2. 3-[(1-Carboxyvinyl)oxy]benzoate => 6-Amino-6-deoxyfutalosine. S-Adenosyl-L-methionine + 3-[(1-Carboxyvinyl)oxy]benzoate + H2O <=> 6-Amino-6-deoxyfutalosine + L-Methionine + HCO3- (R10667, EC 2.5.1.120). Catalysed by aminodeoxyfutalosine synthase: SLUN_23200.
3. 6-Amino-6-deoxyfutalosine => Futalosine. 6-Amino-6-deoxyfutalosine + H2O <=> Futalosine + Ammonia (R10695, EC 3.5.4.40). Catalysed by aminodeoxyfutalosine deaminase: SLUN_28715.
4. Futalosine => Dehypoxanthine futalosine. Futalosine + H2O <=> Dehypoxanthine futalosine + Hypoxanthine (R08587, EC 3.2.2.26). Catalysed by futalosine hydrolase: SLUN_17775.
5. Dehypoxanthine futalosine => Cyclic dehypoxanthine futalosine. Dehypoxanthine futalosine + S-Adenosyl-L-methionine <=> Cyclic dehypoxanthine futalosine + 5'-Deoxyadenosine + L-Methionine (R08588, EC 1.21.98.1). Catalysed by cyclic dehypoxanthinyl futalosine synthase: mqnC (SLUN_23270).
6. Cyclic dehypoxanthine futalosine => 1,4-Dihydroxy-6-naphthoate. Cyclic dehypoxanthine futalosine <=> 1,4-Dihydroxy-6-naphthoate + Glycerone (R08589, EC 4.1.99.29). Catalysed by 5,8-dihydroxy-2-naphthoate synthase: SLUN_17780.

[Pyrimidine ribonucleotide biosynthesis, UMP => UDP/UTP,CDP/CTP (module M00052, complete in this genome)]
1. UMP <=> UDP. ATP + UMP <=> ADP + UDP (R00158, EC 2.7.4.22). Catalysed by uridylate kinase: SLUN_28610.
2. UDP <=> UTP. ATP + UDP <=> ADP + UTP (R00156, EC 2.7.4.6). Catalysed by nucleoside-diphosphate kinase: SLUN_13260.
3. UTP => CTP. ATP + UTP + Ammonia <=> ADP + Orthophosphate + CTP (R00571, EC 6.3.4.2). Catalysed by CTP synthase: SLUN_08510. Alternatively: ATP + UTP + L-Glutamine + H2O <=> ADP + Orthophosphate + CTP + L-Glutamate (R00573, EC 6.3.4.2). Catalysed by CTP synthase: SLUN_08510.
4. CTP <=> CDP. ATP + CDP <=> ADP + CTP (R00570, EC 2.7.4.6). Catalysed by nucleoside-diphosphate kinase: SLUN_13260.

[NAD biosynthesis, aspartate => quinolinate => NAD (module M00115, complete in this genome)]
1. L-Aspartate => Iminoaspartate. L-Aspartate + Oxygen <=> Iminoaspartate + Hydrogen peroxide (R00481, EC 1.4.3.16). Catalysed by L-aspartate oxidase: SLUN_22510.
2. Iminoaspartate => Quinolinate. Quinolinate + 2 H2O + Orthophosphate <=> Iminoaspartate + Glycerone phosphate (R04292, EC 2.5.1.72). Catalysed by quinolinate synthase: SLUN_10590.
3. Quinolinate => Nicotinate D-ribonucleotide. Nicotinate D-ribonucleotide + Diphosphate + CO2 <=> Quinolinate + 5-Phospho-alpha-D-ribose 1-diphosphate (R03348, EC 2.4.2.19). Catalysed by nicotinate-nucleotide pyrophosphorylase (carboxylating): SLUN_22515.
4. Nicotinate D-ribonucleotide => Deamino-NAD+. ATP + Nicotinate D-ribonucleotide <=> Diphosphate + Deamino-NAD+ (R03005, EC 2.7.7.18). Catalysed by nicotinate-nucleotide adenylyltransferase: SLUN_13085.
5. Deamino-NAD+ => NAD+. ATP + Deamino-NAD+ + L-Glutamine + H2O <=> AMP + Diphosphate + NAD+ + L-Glutamate (R00257, EC 6.3.5.1). Catalysed by NAD+ synthase (glutamine-hydrolysing): SLUN_11115.

[Pantothenate biosynthesis, valine/L-aspartate => pantothenate (module M00119, complete in this genome)]
1. L-Valine <=> 3-Methyl-2-oxobutanoic acid. L-Valine + 2-Oxoglutarate <=> 3-Methyl-2-oxobutanoic acid + L-Glutamate (R01214, EC 2.6.1.42). Catalysed by branched-chain amino acid aminotransferase: SLUN_07010, SLUN_27985.
2. 3-Methyl-2-oxobutanoic acid => 2-Dehydropantoate. 5,10-Methylenetetrahydrofolate + 3-Methyl-2-oxobutanoic acid + H2O <=> Tetrahydrofolate + 2-Dehydropantoate (R01226, EC 2.1.2.11). Catalysed by 3-methyl-2-oxobutanoate hydroxymethyltransferase: panB (SLUN_11140).
3. 2-Dehydropantoate => (R)-Pantoate. (R)-Pantoate + NADP+ <=> 2-Dehydropantoate + NADPH + H+ (R02472, EC 1.1.1.169). Catalysed by 2-dehydropantoate 2-reductase: SLUN_32870.
4. New starting compound: L-Aspartate => beta-Alanine. L-Aspartate <=> beta-Alanine + CO2 (R00489, EC 4.1.1.11). Catalysed by aspartate 1-decarboxylase: SLUN_34650.
5. (R)-Pantoate + beta-Alanine => Pantothenate. ATP + (R)-Pantoate + beta-Alanine <=> AMP + Diphosphate + Pantothenate (R02473, EC 6.3.2.1). Catalysed by pantoate--beta-alanine ligase: SLUN_22505.

[Coenzyme A biosynthesis, pantothenate => CoA (module M00120, complete in this genome)]
1. Pantothenate => D-4'-Phosphopantothenate. ATP + Pantothenate <=> ADP + D-4'-Phosphopantothenate (R03018, EC 2.7.1.33). Catalysed by type I pantothenate kinase: SLUN_24030; type III pantothenate kinase: SLUN_22520.
2. D-4'-Phosphopantothenate => (R)-4'-Phosphopantothenoyl-L-cysteine. CTP + D-4'-Phosphopantothenate + L-Cysteine <=> CMP + Diphosphate + (R)-4'-Phosphopantothenoyl-L-cysteine (R04231, EC 6.3.2.5). Catalysed by phosphopantothenoylcysteine decarboxylase / phosphopantothenate---cysteine ligase: coaBC (SLUN_06655).
3. (R)-4'-Phosphopantothenoyl-L-cysteine => Pantetheine 4'-phosphate. (R)-4'-Phosphopantothenoyl-L-cysteine <=> Pantetheine 4'-phosphate + CO2 (R03269, EC 4.1.1.36). Catalysed by phosphopantothenoylcysteine decarboxylase / phosphopantothenate---cysteine ligase: coaBC.
4. Pantetheine 4'-phosphate => Dephospho-CoA. ATP + Pantetheine 4'-phosphate <=> Diphosphate + Dephospho-CoA (R03035, EC 2.7.7.3). Catalysed by pantetheine-phosphate adenylyltransferase: SLUN_28265.
5. Dephospho-CoA => CoA. ATP + Dephospho-CoA <=> ADP + CoA (R00130, EC 2.7.1.24). Catalysed by dephospho-CoA kinase: SLUN_09610.

[Biotin biosynthesis, pimeloyl-ACP/CoA => biotin (module M00123, complete in this genome)]
1. Pimeloyl-[acyl-carrier protein] => 8-Amino-7-oxononanoate. Pimeloyl-[acyl-carrier protein] + L-Alanine <=> 8-Amino-7-oxononanoate + Acyl-carrier protein + CO2 (R10124, EC 2.3.1.47). Catalysed by 8-amino-7-oxononanoate synthase: SLUN_05615.
2. New starting compound: Pimeloyl-CoA => 8-Amino-7-oxononanoate. Pimeloyl-CoA + L-Alanine <=> 8-Amino-7-oxononanoate + CoA + CO2 (R03210, EC 2.3.1.47). Catalysed by 8-amino-7-oxononanoate synthase: SLUN_05615.
3. 8-Amino-7-oxononanoate => 7,8-Diaminononanoate. S-Adenosyl-L-methionine + 8-Amino-7-oxononanoate <=> S-Adenosyl-4-methylthio-2-oxobutanoate + 7,8-Diaminononanoate (R03231, EC 2.6.1.62). Catalysed by adenosylmethionine---8-amino-7-oxononanoate aminotransferase: SLUN_05625.
4. 7,8-Diaminononanoate => Dethiobiotin. ATP + 7,8-Diaminononanoate + CO2 <=> ADP + Orthophosphate + Dethiobiotin (R03182, EC 6.3.3.3). Catalysed by dethiobiotin synthetase: SLUN_05630.
5. Dethiobiotin => Biotin. Dethiobiotin + Sulfur donor + 2 S-Adenosyl-L-methionine + 2 e- + 2 H+ <=> Biotin + 2 L-Methionine + 2 5'-Deoxyadenosine (R01078, EC 2.8.1.6). Catalysed by biotin synthase: SLUN_05620.

[Thiamine biosynthesis, archaea, AIR (+ NAD+) => TMP/TPP (module M00896, complete in this genome)]
1. Glycine + NAD+ => ADP-5-ethyl-4-methylthiazole-2-carboxylate. NAD+ + Glycine + Hydrogen sulfide <=> Nicotinamide + ADP-5-ethyl-4-methylthiazole-2-carboxylate + 3 H2O (R12026, EC 2.4.2.59). Catalysed by sulfide-dependent adenosine diphosphate thiazole synthase: SLUN_34370.
2. ADP-5-ethyl-4-methylthiazole-2-carboxylate => 2-(2-Carboxy-4-methylthiazol-5-yl)ethyl phosphate. Reaction R10711. No gene is listed for this step.
3. New starting compound: Aminoimidazole ribotide => 4-Amino-2-methyl-5-(phosphooxymethyl)pyrimidine. Aminoimidazole ribotide + S-Adenosyl-L-methionine <=> 4-Amino-2-methyl-5-(phosphooxymethyl)pyrimidine + 5'-Deoxyadenosine + L-Methionine + Formate + CO (R03472, EC 4.1.99.17). Catalysed by phosphomethylpyrimidine synthase: SLUN_19705.
4. 4-Amino-2-methyl-5-(phosphooxymethyl)pyrimidine => 4-Amino-5-hydroxymethyl-2-methylpyrimidine diphosphate. ATP + 4-Amino-2-methyl-5-(phosphooxymethyl)pyrimidine <=> ADP + 4-Amino-5-hydroxymethyl-2-methylpyrimidine diphosphate (R04509, EC 2.7.4.7). Catalysed by hydroxymethylpyrimidine/phosphomethylpyrimidine kinase: thiD (SLUN_28240).
5. 4-Amino-5-hydroxymethyl-2-methylpyrimidine diphosphate + 2-(2-Carboxy-4-methylthiazol-5-yl)ethyl phosphate => Thiamin monophosphate. 4-Amino-5-hydroxymethyl-2-methylpyrimidine diphosphate + 2-(2-Carboxy-4-methylthiazol-5-yl)ethyl phosphate <=> Thiamin monophosphate + Diphosphate + CO2 (R10712, EC 2.5.1.3). Catalysed by thiamine-phosphate pyrophosphorylase: SLUN_10320.
6. Thiamin monophosphate => Thiamin diphosphate. ATP + Thiamin monophosphate <=> ADP + Thiamin diphosphate (R00617, EC 2.7.4.16). Catalysed by thiamine-monophosphate kinase: SLUN_28235.

[Adenine ribonucleotide biosynthesis, IMP => ADP,ATP (module M00049, complete in this genome)]
1. IMP => N6-(1,2-Dicarboxyethyl)-AMP. GTP + IMP + L-Aspartate <=> GDP + Orthophosphate + N6-(1,2-Dicarboxyethyl)-AMP (R01135, EC 6.3.4.4). Catalysed by adenylosuccinate synthase: SLUN_21540.
2. N6-(1,2-Dicarboxyethyl)-AMP => AMP. N6-(1,2-Dicarboxyethyl)-AMP <=> Fumarate + AMP (R01083, EC 4.3.2.2). Catalysed by adenylosuccinate lyase: SLUN_05690.
3. AMP => ADP. ATP + AMP <=> 2 ADP (R00127, EC 2.7.4.3). Catalysed by adenylate kinase: SLUN_23955.
4. ADP => ATP. ATP + NDP <=> ADP + Nucleoside triphosphate (R00331, EC 2.7.4.6). Catalysed by nucleoside-diphosphate kinase: SLUN_13260.

[Lipoic acid biosynthesis, plants and bacteria, octanoyl-ACP => dihydrolipoyl-E2/H (module M00881, complete in this genome)]
1. Octanoyl-[acp] => [Lipoyl-carrier protein E2]-N6-octanoyl-L-lysine. Octanoyl-[acp] + Lipoyl-carrier protein E2 <=> [Lipoyl-carrier protein E2]-N6-octanoyl-L-lysine + Acyl-carrier protein (R12427, EC 2.3.1.181). Catalysed by lipoyl(octanoyl) transferase: SLUN_10750.
2. [Lipoyl-carrier protein E2]-N6-octanoyl-L-lysine => Enzyme N6-(dihydrolipoyl)lysine. [Lipoyl-carrier protein E2]-N6-octanoyl-L-lysine + [Fe-S] cluster scaffold protein carrying a [4Fe-4S]2+ cluster + 2 S-Adenosyl-L-methionine + 2 Reduced [2Fe-2S] ferredoxin + 8 H+ <=> Enzyme N6-(dihydrolipoyl)lysine + [Fe-S] cluster scaffold protein + 2 Hydrogen sulfide + 4 Fe2+ + 2 L-Methionine + 2 5'-Deoxyadenosine + 2 Oxidized [2Fe-2S] ferredoxin (R12423, EC 2.8.1.8). Catalysed by lipoyl synthase: lipA (SLUN_10755).
3. From the substrate of step 1: Octanoyl-[acp] => [Glycine cleavage system H]-N6-octanoyl-L-lysine. Octanoyl-[acp] + Glycine cleavage system H <=> [Glycine cleavage system H]-N6-octanoyl-L-lysine + Acyl-carrier protein (R12428, EC 2.3.1.181). Catalysed by lipoyl(octanoyl) transferase: SLUN_10750.
4. [Glycine cleavage system H]-N6-octanoyl-L-lysine => Dihydrolipoylprotein. [Glycine cleavage system H]-N6-octanoyl-L-lysine + [Fe-S] cluster scaffold protein carrying a [4Fe-4S]2+ cluster + 2 S-Adenosyl-L-methionine + 2 Reduced [2Fe-2S] ferredoxin + 8 H+ <=> Dihydrolipoylprotein + [Fe-S] cluster scaffold protein + 2 Hydrogen sulfide + 4 Fe2+ + 2 L-Methionine + 2 5'-Deoxyadenosine + 2 Oxidized [2Fe-2S] ferredoxin (R12424, EC 2.8.1.8). Catalysed by lipoyl synthase: lipA.

[Cobalamin biosynthesis, anaerobic, uroporphyrinogen III => sirohydrochlorin => cobyrinate a,c-diamide (module M00924, partly present)]
1. Uroporphyrinogen III => Precorrin 2. Reaction R03194 (cobA, SLUN_22785), as in step 6 of module M00846.
2. Precorrin 2 => Sirohydrochlorin. Reaction R03947 (cobA), as in step 7 of module M00846.
3. Sirohydrochlorin => Cobalt-sirohydrochlorin. Sirohydrochlorin + Cobalt ion <=> Cobalt-sirohydrochlorin + 2 H+ (R05807, EC 4.99.1.3). Catalysed by sirohydrochlorin cobaltochelatase: SLUN_08985.
4. Cobalt-sirohydrochlorin => Cobalt-factor III. Cobalt-sirohydrochlorin + S-Adenosyl-L-methionine <=> Cobalt-factor III + S-Adenosyl-L-homocysteine (R05808, EC 2.1.1.151). Catalysed by precorrin-2/cobalt-factor-2 C20-methyltransferase: cobI (SLUN_08955).
5. Cobalt-factor III => Cobalt-precorrin 4. S-Adenosyl-L-methionine + Cobalt-factor III + Reduced acceptor <=> S-Adenosyl-L-homocysteine + Cobalt-precorrin 4 + Acceptor (R11580, EC 2.1.1.272). Catalysed by cobalt-precorrin 5A hydrolase / cobalt-factor III methyltransferase / precorrin-3B C17-methyltransferase: cobJ (SLUN_08975).
6. Cobalt-precorrin 4 => Cobalt-precorrin 5A. Cobalt-precorrin 4 + S-Adenosyl-L-methionine <=> Cobalt-precorrin 5A + S-Adenosyl-L-homocysteine (R05810, EC 2.1.1.271). Catalysed by precorrin-4/cobalt-precorrin-4 C11-methyltransferase: cobM (SLUN_08965).
7. Cobalt-precorrin 5A => Cobalt-precorrin 5B. Cobalt-precorrin 5A + H2O <=> Cobalt-precorrin 5B + Acetaldehyde (R07772, EC 3.7.1.12). Catalysed by cobalt-precorrin 5A hydrolase / cobalt-factor III methyltransferase / precorrin-3B C17-methyltransferase: cobJ.
8. Cobalt-precorrin 5B => Cobalt-precorrin 6. Reaction R07773. No gene is listed for this step.
9. Cobalt-precorrin 6 => Cobalt-dihydro-precorrin 6. Cobalt-precorrin 6 + NADH + H+ <=> Cobalt-dihydro-precorrin 6 + NAD+ (R05812, EC 1.3.1.106). Catalysed by precorrin-6A/cobalt-precorrin-6A reductase: SLUN_34385.
10. Cobalt-dihydro-precorrin 6 => Cobalt-precorrin 7. Cobalt-dihydro-precorrin 6 + S-Adenosyl-L-methionine <=> Cobalt-precorrin 7 + S-Adenosyl-L-homocysteine + CO2 (R07774, EC 2.1.1.196). Catalysed by precorrin-6B C5,15-methyltransferase / cobalt-precorrin-6B C5,C15-methyltransferase: cbiE (SLUN_07085), SLUN_08970.
11. Cobalt-precorrin 7 => Cobalt-precorrin 8. Cobalt-precorrin 7 + S-Adenosyl-L-methionine <=> Cobalt-precorrin 8 + S-Adenosyl-L-homocysteine (R07775, EC 2.1.1.289). Catalysed by precorrin-6B C5,15-methyltransferase / cobalt-precorrin-6B C5,C15-methyltransferase: cbiE, SLUN_08970.
12. Cobalt-precorrin 8 <=> Cobyrinate (R05814, EC 5.4.99.60). Catalysed by precorrin-8X/cobalt-precorrin-8 methylmutase: SLUN_08980.
13. Cobyrinate => Cob(II)yrinate a,c diamide. Cobyrinate + 2 L-Glutamine + 2 ATP + 2 H2O <=> Cob(II)yrinate a,c diamide + 2 L-Glutamate + 2 ADP + 2 Orthophosphate (R05815, EC 6.3.5.11). Catalysed by cobyrinic acid a,c-diamide synthase: SLUN_08950.

[Cobalamin biosynthesis, aerobic, uroporphyrinogen III => precorrin 2 => cobyrinate a,c-diamide (module M00925, partly present)]
1. Uroporphyrinogen III => Precorrin 2. Reaction R03194 (cobA, SLUN_22785), as in step 6 of module M00846.
